De Novo Triacylglycerol Biosynthesis TG(20:1(11Z)/20:0/22:6(4Z,7Z,10Z,13Z,16Z,19Z)) (SMP0171625)

Organism: Rattus norvegicus
Category: Metabolite Pathway / Metabolic
Propagated by homology from SMP0022645

Description
A triglyceride (TG, triacylglycerol, TAG, or triacylglyceride) is an ester derived from glycerol and three fatty acids. Triglycerides are the main constituents of body fat in humans and other animals, as well as vegetable fat. They are also present in the blood to enable the bidirectional transference of adipose fat and blood glucose from the liver, and are a major component of human skin oils. (Wikipedia) De novo biosynthesis of triglycerides is also known as the phosphatidic acid pathway, and it is mainly associated with the liver and adipose tissue. All membrane-localized enzymes are coloured dark green in the image. First, dihydroxyacetone phosphate (or glycerone phosphate) from glycolysis is used by the cytosolic enzyme glycerol-3-phosphate dehydrogenase [NAD(+)] to synthesize sn-glycerol 3-phosphate. Second, the mitochondrial outer membrane enzyme glycerol-3-phosphate acyltransferase esterifies an acyl-group to the sn-1 position of sn-glycerol 3-phosphate to form 1-acyl-sn-glycerol 3-phosphate (lysophosphatidic acid or LPA). The next three steps are localized to the endoplasmic reticulum membrane. The enzyme 1-acyl-sn-glycerol-3-phosphate acyltransferase converts LPA into phosphatidic acid (1,2-diacyl-sn-glycerol 3-phosphate) by esterifying an acyl-group to the sn-2 position of the glycerol backbone. Next, magnesium-dependent phosphatidate phosphatase catalyzes the conversion of phosphatidic acid into diacylglycerol. Last, the enzyme diacylglycerol O-acyltransferase synthesizes triacylglycerol from diacylglycerol and a fatty acyl-CoA.

References
PMID 15057822, PMID 22673903